One subsystem of EMBL GEMs Prevotella dentalis DSM 3688, a genome-scale metabolic model of Prevotella dentalis DSM 3688: 5 reactions.
The model file names no subsystems; reactions are grouped by the subsystem or pathway that their identifiers have in BiGG, VMH, KEGG or MetaCyc, so a group may be only a fragment of its pathway.

- ATP + 9 CoA + 7 FAD + 8 H2O + 8 NAD+ + Octadecenoate (n-C18:1) → 9 Acetyl-CoA + AMP + 7 FADH2 + 8 H+ + 8 NADH + Diphosphate in the cytosol. FAO10, no gene assigned.
- ATP + 8 CoA + 6 FAD + 7 H2O + Hexadecenoate (n-C16:1) + 7 NAD+ → 8 Acetyl-CoA + AMP + 6 FADH2 + 7 H+ + 7 NADH + Diphosphate in the cytosol. FAO11, no gene assigned.
- H2O + Phosphatidylethanolamine (dihexadecanoyl, n-C16:0) → 2-Acyl-sn-glycero-3-phosphoethanolamine (n-C16:0) + H+ + Hexadecanoate (n-C16:0) in the cytosol. PLIPA1E160 (EC 3.1.1.32), no gene assigned.
- H2O + Phosphatidylethanolamine (dioctadecanoyl, n-C18:0) → 2-Acyl-sn-glycero-3-phosphoethanolamine (n-C18:0) + H+ + Octadecanoate (n-C18:0) in the cytosol. PLIPA1E180 (EC 3.1.1.32), no gene assigned.
- ATP + 9 CoA + 8 FAD + 8 H2O + 8 NAD+ + Octadecanoate (n-C18:0) → 9 Acetyl-CoA + AMP + 8 FADH2 + 8 H+ + 8 NADH + Diphosphate in the cytosol. Fatty acid oxidation (octadecanoate), no gene assigned.

Subsystem: Fatty Acid Metabolism